Pathway: Phosphotransferase system (PTS) - Bacillus cereus G9842
KEGG pathway bcg02060
Organism: Bacillus cereus G9842 (Prokaryotes > Bacteria > Bacilli > Bacillus)
The steps and any description are KEGG's general ones. This genome's genes are matched to them by orthology.
Class: Environmental Information Processing > Membrane transport

## Interactions and regulation (reference wiring, genes placed by orthology)
* Key: -> activation, -| inhibition, => induced expression, =| repressed expression, --- binding, -+- dissociation, ..> indirect effect, -/- lost interaction, ... state change.
* ptsI -> ptsH1 (phosphorylation)
* ptsH1 -> BCG9842_B5509 [crr]; BCG9842_B4819 [nagE]; BCG9842_B4458 [scrA]; the complex of treB + BCG9842_B5509 [crr]; the complex of celB1 group (celB1, celB2, celB3, BCG9842_B2912 [celB]) + celA1 group (celA1, celA2, celA3, BCG9842_B2913 [celA]) + celC1/celC2/celC3; ptsG (phosphorylation)
* BCG9842_B5509 [crr] is linked to D-Glucose 6-phosphate (relation type not given)
* ptsG is linked to D-Glucose 6-phosphate (relation type not given)
* BCG9842_B4819 [nagE] is linked to N-Acetyl-D-glucosamine 6-phosphate (relation type not given)
* BCG9842_B5509 [crr] is linked to Maltose 6'-phosphate/D-Glucose 6-phosphate (relation type not given)
* BCG9842_B4458 [scrA] is linked to Sucrose 6-phosphate (relation type not given)
* BCG9842_B5509 [crr] is linked to Arbutin 6-phosphate/Salicin 6-phosphate/6-Phospho-beta-D-glucosyl-(1,4)-D-glucose (relation type not given)
* BCG9842_B5509 [crr] is linked to N-Acetylmuramic acid 6-phosphate (relation type not given)
* The complex of treB + BCG9842_B5509 [crr] is linked to alpha,alpha'-Trehalose 6-phosphate (relation type not given)
* The complex of celB1 group + celA1 group + celC1/celC2/celC3 is linked to N,N'-Diacetylchitobiose 6'-phosphate/6-Phospho-beta-D-glucosyl-(1,4)-D-glucose (relation type not given)
* ptsH1 -> BCG9842_B1486 [fruA] (phosphorylation)
* D-Glucose is linked to BCG9842_B5509 [crr] (relation type not given)
* fruB is linked to beta-D-Fructose 1,6-bisphosphate (relation type not given)
* N-Acetyl-D-glucosamine is linked to BCG9842_B4819 [nagE] (relation type not given)
* Maltose/D-Glucose is linked to BCG9842_B5509 [crr] (relation type not given)
* D-Glucose/D-Glucoside is linked to ptsG (relation type not given)
* Sucrose is linked to BCG9842_B4458 [scrA] (relation type not given)
* Arbutin/Salicin/Cellobiose is linked to BCG9842_B5509 [crr] (relation type not given)
* alpha,alpha-Trehalose is linked to the complex of treB + BCG9842_B5509 [crr] (relation type not given)
* N-Acetylmuramate is linked to BCG9842_B5509 [crr] (relation type not given)
* Cellobiose/Chitobiose is linked to the complex of celB1 group + celA1 group + celC1/celC2/celC3 (relation type not given)

## Genes
* ptsI (BCG9842_B1081): phosphoenolpyruvate-protein phosphotransferase [K08483; EC 2.7.3.9]
* ptsH1 (BCG9842_B1080): phosphocarrier protein HPr [K02784]
* ptsG (BCG9842_B1079): PTS system, glucose-specific IIABC component [K20118; EC 2.7.1.199]
* BCG9842_B5509: putative PTS system, glucose-specific IIA component [K02777; EC 2.7.1.-]
* BCG9842_B4819: putative PTS system, N-acetylglucosamine-specific IIBC component [K02804; EC 2.7.1.193]
* BCG9842_B4890: PTS system, IIBC component [K20108; EC 2.7.1.208]
* BCG9842_B4458: PTS system, sucrose-specific IIBC component [K02810; EC 2.7.1.211]
* treB (BCG9842_B4670): PTS system, trehalose-specific IIBC component [K02819; EC 2.7.1.201]
* celC1 (BCG9842_B4492): PTS system, cellobiose-specific IIA component [K02759; EC 2.7.1.196, 2.7.1.205]
* celC2 (BCG9842_B5630): PTS system, cellobiose-specific IIA component [K02759; EC 2.7.1.196, 2.7.1.205]
* celC3 (BCG9842_B5625): PTS system, cellobiose-specific IIA component [K02759; EC 2.7.1.196, 2.7.1.205]
* celA1 (BCG9842_B4491): PTS system, cellobiose-specific IIB component [K02760; EC 2.7.1.196, 2.7.1.205]
* BCG9842_B2913: putative PTS system, cellobiose-specific IIB component [K02760; EC 2.7.1.196, 2.7.1.205]
* celA2 (BCG9842_B5628): PTS system, cellobiose-specific IIB component [K02760; EC 2.7.1.196, 2.7.1.205]
* celA3 (BCG9842_B5623): PTS system, cellobiose-specific IIB component [K02760; EC 2.7.1.196, 2.7.1.205]
* celB1 (BCG9842_B4490): PTS system, cellobiose-specific IIC component [K02761]
* BCG9842_B2912: putative PTS system, cellobiose-specific IIC component [K02761]
* celB2 (BCG9842_B5629): PTS system, cellobiose-specific IIC component [K02761]
* celB3 (BCG9842_B5624): PTS system, cellobiose-specific IIC component [K02761]
* BCG9842_B1486: PTS system, fructose-specific IIABC component [K02770; EC 2.7.1.202]
* fruB (BCG9842_B1485): 1-phosphofructokinase [K00882; EC 2.7.1.56]
